Pathway: 2-Oxocarboxylic acid metabolism - Leptodesmis sichuanensis
KEGG pathway lsc01210
Organism: Leptodesmis sichuanensis (Prokaryotes > Bacteria > Cyanobacteriota > Leptodesmis)
Derived from the reference map by orthology, which does not show that the pathway is active here.
Class: Pathway map

## Valine/isoleucine biosynthesis, pyruvate => valine / 2-oxobutanoate => isoleucine (module M00019, complete in this genome)
1) Pyruvate => (S)-2-Acetolactate. (S)-2-Acetolactate + CO2 <=> 2 Pyruvate (R00226, EC 2.2.1.6). Catalysed by acetolactate synthase I/II/III large subunit: KIK02_16185, ilvB (KIK02_22735); acetolactate synthase I/III small subunit: ilvN (KIK02_07270).
2) (S)-2-Acetolactate <=> 3-Hydroxy-3-methyl-2-oxobutanoic acid (R05071, EC 1.1.1.86). Catalysed by ketol-acid reductoisomerase: ilvC (KIK02_13715).
3) 3-Hydroxy-3-methyl-2-oxobutanoic acid => (R)-2,3-Dihydroxy-3-methylbutanoate. (R)-2,3-Dihydroxy-3-methylbutanoate + NADP+ <=> 3-Hydroxy-3-methyl-2-oxobutanoic acid + NADPH + H+ (R04440, EC 1.1.1.86). Catalysed by ketol-acid reductoisomerase: ilvC.
  Alternative to steps 2-3: (S)-2-Acetolactate => (R)-2,3-Dihydroxy-3-methylbutanoate. (R)-2,3-Dihydroxy-3-methylbutanoate + NADP+ <=> (S)-2-Acetolactate + NADPH + H+ (R04439, EC 1.1.1.86). Catalysed by ketol-acid reductoisomerase: ilvC.
4) (R)-2,3-Dihydroxy-3-methylbutanoate => 3-Methyl-2-oxobutanoic acid. (R)-2,3-Dihydroxy-3-methylbutanoate <=> 3-Methyl-2-oxobutanoic acid + H2O (R04441, EC 4.2.1.9). Catalysed by dihydroxy-acid dehydratase: ilvD (KIK02_00600).
5) 3-Methyl-2-oxobutanoic acid <=> L-Valine. L-Valine + 2-Oxoglutarate <=> 3-Methyl-2-oxobutanoic acid + L-Glutamate (R01214, EC 2.6.1.42). Catalysed by branched-chain amino acid aminotransferase: KIK02_16230.
6) New starting compound: 2-Oxobutanoate => (S)-2-Aceto-2-hydroxybutanoate. Pyruvate + 2-Oxobutanoate <=> (S)-2-Aceto-2-hydroxybutanoate + CO2 (R08648, EC 2.2.1.6). Catalysed by acetolactate synthase I/II/III large subunit: KIK02_16185, ilvB; acetolactate synthase I/III small subunit: ilvN.
7) (S)-2-Aceto-2-hydroxybutanoate <=> (R)-3-Hydroxy-3-methyl-2-oxopentanoate (R05069, EC 1.1.1.86). Catalysed by ketol-acid reductoisomerase: ilvC.
8) (R)-3-Hydroxy-3-methyl-2-oxopentanoate => (R)-2,3-Dihydroxy-3-methylpentanoate. (R)-2,3-Dihydroxy-3-methylpentanoate + NADP+ <=> (R)-3-Hydroxy-3-methyl-2-oxopentanoate + NADPH + H+ (R05068, EC 1.1.1.86). Catalysed by ketol-acid reductoisomerase: ilvC.
9) (R)-2,3-Dihydroxy-3-methylpentanoate => (S)-3-Methyl-2-oxopentanoic acid. (R)-2,3-Dihydroxy-3-methylpentanoate <=> (S)-3-Methyl-2-oxopentanoic acid + H2O (R05070, EC 4.2.1.9). Catalysed by dihydroxy-acid dehydratase: ilvD.
10) (S)-3-Methyl-2-oxopentanoic acid <=> L-Isoleucine. L-Isoleucine + 2-Oxoglutarate <=> (S)-3-Methyl-2-oxopentanoic acid + L-Glutamate (R02199, EC 2.6.1.42). Catalysed by branched-chain amino acid aminotransferase: KIK02_16230.

## Citrate cycle, first carbon oxidation, oxaloacetate => 2-oxoglutarate (module M00010, complete in this genome)
1) Oxaloacetate + Acetyl-CoA => Citrate. Citrate + CoA <=> Acetyl-CoA + H2O + Oxaloacetate (R00351, EC 2.3.3.5). Catalysed by 2-methylcitrate synthase: KIK02_20260.
2) Citrate => Isocitrate. Citrate <=> cis-Aconitate + H2O (R01325, EC 4.2.1.3). Catalysed by aconitate hydratase 2 / 2-methylisocitrate dehydratase: acnB (KIK02_10425). Then: Isocitrate <=> cis-Aconitate + H2O (R01900, EC 4.2.1.3). Catalysed by aconitate hydratase 2 / 2-methylisocitrate dehydratase: acnB. Alternatively: Citrate <=> Isocitrate (R01324, EC 4.2.1.3). Catalysed by aconitate hydratase 2 / 2-methylisocitrate dehydratase: acnB.
3) Isocitrate => 2-Oxoglutarate. Isocitrate + NADP+ <=> Oxalosuccinate + NADPH + H+ (R01899, EC 1.1.1.42). Catalysed by isocitrate dehydrogenase: KIK02_13450. Then: Oxalosuccinate <=> 2-Oxoglutarate + CO2 (R00268, EC 1.1.1.42). Catalysed by isocitrate dehydrogenase: KIK02_13450. Alternatively: Isocitrate + NADP+ <=> 2-Oxoglutarate + CO2 + NADPH + H+ (R00267, EC 1.1.1.42). Catalysed by isocitrate dehydrogenase: KIK02_13450.

## Ornithine biosynthesis, glutamate => ornithine (module M00028, complete in this genome)
1) L-Glutamate => N-Acetyl-L-glutamate. Acetyl-CoA + L-Glutamate <=> CoA + N-Acetyl-L-glutamate (R00259, EC 2.3.1.1). Catalysed by amino-acid N-acetyltransferase: KIK02_14940; glutamate N-acetyltransferase / amino-acid N-acetyltransferase: argJ (KIK02_11845).
2) N-Acetyl-L-glutamate => N-Acetyl-L-glutamate 5-phosphate. ATP + N-Acetyl-L-glutamate <=> ADP + N-Acetyl-L-glutamate 5-phosphate (R02649, EC 2.7.2.8). Catalysed by acetylglutamate kinase: argB (KIK02_08740).
3) N-Acetyl-L-glutamate 5-phosphate => N-Acetyl-L-glutamate 5-semialdehyde. N-Acetyl-L-glutamate 5-semialdehyde + Orthophosphate + NADP+ <=> N-Acetyl-L-glutamate 5-phosphate + NADPH + H+ (R03443, EC 1.2.1.38). Catalysed by N-acetyl-gamma-glutamyl-phosphate reductase: argC (KIK02_01955).
4) N-Acetyl-L-glutamate 5-semialdehyde => N-Acetylornithine. N-Acetylornithine + 2-Oxoglutarate <=> N-Acetyl-L-glutamate 5-semialdehyde + L-Glutamate (R02283, EC 2.6.1.11). Catalysed by acetylornithine/N-succinyldiaminopimelate aminotransferase: KIK02_03860.
5) N-Acetylornithine => L-Ornithine. N-Acetylornithine + L-Glutamate <=> L-Ornithine + N-Acetyl-L-glutamate (R02282, EC 2.3.1.35). Catalysed by glutamate N-acetyltransferase / amino-acid N-acetyltransferase: argJ.

## Leucine biosynthesis, 2-oxoisovalerate => 2-oxoisocaproate (module M00432, complete in this genome)
1) 3-Methyl-2-oxobutanoic acid + Acetyl-CoA => alpha-Isopropylmalate. alpha-Isopropylmalate + CoA <=> Acetyl-CoA + 3-Methyl-2-oxobutanoic acid + H2O (R01213, EC 2.3.3.13). Catalysed by 2-isopropylmalate synthase: cimA (KIK02_10500), KIK02_17565, KIK02_18935.
2) alpha-Isopropylmalate => (2R,3S)-3-Isopropylmalate. alpha-Isopropylmalate <=> 2-Isopropylmaleate + H2O (R03968, EC 4.2.1.33). Catalysed by 3-isopropylmalate/(R)-2-methylmalate dehydratase large subunit: leuC (KIK02_03400); 3-isopropylmalate/(R)-2-methylmalate dehydratase small subunit: leuD (KIK02_17465). Then: (2R,3S)-3-Isopropylmalate <=> 2-Isopropylmaleate + H2O (R04001, EC 4.2.1.33). Catalysed by 3-isopropylmalate/(R)-2-methylmalate dehydratase large subunit: leuC; 3-isopropylmalate/(R)-2-methylmalate dehydratase small subunit: leuD.
3) (2R,3S)-3-Isopropylmalate => 4-Methyl-2-oxopentanoate. (2R,3S)-3-Isopropylmalate + NAD+ <=> (2S)-2-Isopropyl-3-oxosuccinate + NADH + H+ (R04426, EC 1.1.1.85). Catalysed by 3-isopropylmalate dehydrogenase: leuB (KIK02_14630). Then: 4-Methyl-2-oxopentanoate + CO2 <=> (2S)-2-Isopropyl-3-oxosuccinate (R01652). Non-enzymatic.

## Pyruvate oxidation, pyruvate => acetyl-CoA (module M00307, complete in this genome)
1) Pyruvate + Thiamin diphosphate => 2-(alpha-Hydroxyethyl)thiamine diphosphate. Pyruvate + Thiamin diphosphate <=> 2-(alpha-Hydroxyethyl)thiamine diphosphate + CO2 (R00014, EC 1.2.4.1, 2.2.1.6). Catalysed by pyruvate dehydrogenase E1 component subunit alpha: pdhA (KIK02_16540); pyruvate dehydrogenase E1 component subunit beta: KIK02_19500; acetolactate synthase I/II/III large subunit: KIK02_16185, ilvB; acetolactate synthase I/III small subunit: ilvN.
2) 2-(alpha-Hydroxyethyl)thiamine diphosphate + Enzyme N6-(lipoyl)lysine <=> [Dihydrolipoyllysine-residue acetyltransferase] S-acetyldihydrolipoyllysine + Thiamin diphosphate (R03270, EC 1.2.4.1). Catalysed by pyruvate dehydrogenase E1 component subunit alpha: pdhA; pyruvate dehydrogenase E1 component subunit beta: KIK02_19500.
3) [Dihydrolipoyllysine-residue acetyltransferase] S-acetyldihydrolipoyllysine => Acetyl-CoA + Enzyme N6-(dihydrolipoyl)lysine. Acetyl-CoA + Enzyme N6-(dihydrolipoyl)lysine <=> CoA + [Dihydrolipoyllysine-residue acetyltransferase] S-acetyldihydrolipoyllysine (R02569, EC 2.3.1.12). Catalysed by pyruvate dehydrogenase E2 component (dihydrolipoyllysine-residue acetyltransferase): KIK02_03580.
  Alternative to steps 1-3: Pyruvate => Acetyl-CoA. Pyruvate + CoA + NAD+ <=> Acetyl-CoA + CO2 + NADH + H+ (R00209, EC 1.2.1.104). Catalysed by pyruvate dehydrogenase E1 component subunit alpha: pdhA; pyruvate dehydrogenase E1 component subunit beta: KIK02_19500; dihydrolipoyl dehydrogenase: lpdA (KIK02_14440); pyruvate dehydrogenase E2 component (dihydrolipoyllysine-residue acetyltransferase): KIK02_03580. Alternatively: 2 Reduced ferredoxin + Acetyl-CoA + CO2 + 2 H+ <=> 2 Oxidized ferredoxin + Pyruvate + CoA (R01196, EC 1.2.7.1). Catalysed by pyruvate-ferredoxin/flavodoxin oxidoreductase: nifJ (KIK02_12020). Alternatively: Pyruvate + CoA + Oxidized flavodoxin <=> Acetyl-CoA + CO2 + Reduced flavodoxin (R10866, EC 1.2.8.1). Catalysed by pyruvate-ferredoxin/flavodoxin oxidoreductase: nifJ.
4) Enzyme N6-(dihydrolipoyl)lysine => Enzyme N6-(lipoyl)lysine. Enzyme N6-(dihydrolipoyl)lysine + NAD+ <=> Enzyme N6-(lipoyl)lysine + NADH + H+ (R07618, EC 1.8.1.4). Catalysed by dihydrolipoyl dehydrogenase: lpdA.

## Isoleucine biosynthesis, pyruvate => 2-oxobutanoate (module M00535, partly present)
1) Pyruvate => (R)-2-Methylmalate. Reaction R07399. No gene is listed for this step.
2) (R)-2-Methylmalate => 2-Methylmaleate. (R)-2-Methylmalate <=> 2-Methylmaleate + H2O (R03896, EC 4.2.1.35). Catalysed by 3-isopropylmalate/(R)-2-methylmalate dehydratase large subunit: leuC; 3-isopropylmalate/(R)-2-methylmalate dehydratase small subunit: leuD.
3) 2-Methylmaleate => D-erythro-3-Methylmalate. 2-Methylmaleate + H2O <=> D-erythro-3-Methylmalate (R03898, EC 4.2.1.35). Catalysed by 3-isopropylmalate/(R)-2-methylmalate dehydratase large subunit: leuC; 3-isopropylmalate/(R)-2-methylmalate dehydratase small subunit: leuD.
4) D-erythro-3-Methylmalate => 2-Oxobutanoate. 2-Oxobutanoate + CO2 + NADH + H+ <=> D-erythro-3-Methylmalate + NAD+ (R00994, EC 1.1.1.85). Catalysed by 3-isopropylmalate dehydrogenase: leuB.

## Further reactions
  L-Aspartate => 4-Phospho-L-aspartate. ATP + L-Aspartate <=> ADP + 4-Phospho-L-aspartate (R00480, EC 2.7.2.4). Catalysed by aspartate kinase: KIK02_05970.
  4-Phospho-L-aspartate => L-Aspartate 4-semialdehyde. L-Aspartate 4-semialdehyde + Orthophosphate + NADP+ <=> 4-Phospho-L-aspartate + NADPH + H+ (R02291, EC 1.2.1.11). Catalysed by aspartate-semialdehyde dehydrogenase: KIK02_21005.
  Links 2-Oxoglutarate + L-Phenylalanine and L-Glutamate + Phenylpyruvate. L-Phenylalanine + 2-Oxoglutarate <=> Phenylpyruvate + L-Glutamate (R00694, EC 2.6.1.1). Catalysed by aspartate aminotransferase: KIK02_18620.
  Links 2-Oxoglutarate + L-Tyrosine and L-Glutamate + 3-(4-Hydroxyphenyl)pyruvate. L-Tyrosine + 2-Oxoglutarate <=> 3-(4-Hydroxyphenyl)pyruvate + L-Glutamate (R00734, EC 2.6.1.1). Catalysed by aspartate aminotransferase: KIK02_18620.
  2-Oxoglutarate => Succinyl-CoA. 2-Oxoglutarate + CoA + NAD+ <=> Succinyl-CoA + CO2 + NADH + H+ (R08549, EC 1.2.1.105). Catalysed by dihydrolipoyl dehydrogenase: lpdA.
  2-Oxoadipate => Glutaryl-CoA. 2-Oxoadipate + CoA + NAD+ <=> Glutaryl-CoA + CO2 + NADH + H+ (R01933, EC 1.2.1.-). Catalysed by dihydrolipoyl dehydrogenase: lpdA.
  3-Methyl-2-oxobutanoic acid => 2-Methylpropanoyl-CoA. 3-Methyl-2-oxobutanoic acid + CoA + NAD+ <=> 2-Methylpropanoyl-CoA + CO2 + NADH + H+ (R01210, EC 1.2.1.25). Catalysed by dihydrolipoyl dehydrogenase: lpdA.
  2-Oxobutanoate <=> (S)-2-Aminobutanoate. (S)-2-Aminobutanoate + 2-Oxoglutarate <=> 2-Oxobutanoate + L-Glutamate (R10991, EC 2.6.1.42). Catalysed by branched-chain amino acid aminotransferase: KIK02_16230.
  (S)-3-Methyl-2-oxopentanoic acid => (S)-2-Methylbutanoyl-CoA. (S)-3-Methyl-2-oxopentanoic acid + CoA + NAD+ <=> (S)-2-Methylbutanoyl-CoA + CO2 + NADH + H+ (R03171, EC 1.2.1.25). Catalysed by dihydrolipoyl dehydrogenase: lpdA.
  Oxaloacetate <=> L-Aspartate. L-Aspartate + 2-Oxoglutarate <=> Oxaloacetate + L-Glutamate (R00355, EC 2.6.1.1). Catalysed by aspartate aminotransferase: KIK02_18620.
  alpha-Isopropylmalate => (2R,3S)-3-Isopropylmalate. (2R,3S)-3-Isopropylmalate <=> alpha-Isopropylmalate (R10170, EC 4.2.1.33). Catalysed by 3-isopropylmalate/(R)-2-methylmalate dehydratase large subunit: leuC; 3-isopropylmalate/(R)-2-methylmalate dehydratase small subunit: leuD.
  (2R,3S)-3-Isopropylmalate => 4-Methyl-2-oxopentanoate. (2R,3S)-3-Isopropylmalate + NAD+ <=> 4-Methyl-2-oxopentanoate + CO2 + NADH + H+ (R10052, EC 1.1.1.85). Catalysed by 3-isopropylmalate dehydrogenase: leuB.
  4-Methyl-2-oxopentanoate <=> L-Leucine. L-Leucine + 2-Oxoglutarate <=> 4-Methyl-2-oxopentanoate + L-Glutamate (R01090, EC 2.6.1.42). Catalysed by branched-chain amino acid aminotransferase: KIK02_16230.
  4-Methyl-2-oxopentanoate => 3-Methylbutanoyl-CoA. 4-Methyl-2-oxopentanoate + CoA + NAD+ <=> 3-Methylbutanoyl-CoA + CO2 + NADH + H+ (R01651, EC 1.2.1.25). Catalysed by dihydrolipoyl dehydrogenase: lpdA.
  L-Alanine <=> Pyruvate. L-Alanine + Glyoxylate <=> Pyruvate + Glycine (R00369, EC 2.6.1.44). Catalysed by alanine-glyoxylate transaminase / serine-glyoxylate transaminase / serine-pyruvate transaminase: KIK02_24805.
  2-(2'-Methylthio)ethylmalic acid <=> 3-(2'-Methylthio)ethylmalic acid (R08620, EC 4.2.1.170). Catalysed by 3-isopropylmalate/(R)-2-methylmalate dehydratase large subunit: leuC.
  Links 2-Oxo-5-methylthiopentanoic acid and Homomethionine. 2-Oxo-5-methylthiopentanoic acid + L-Amino acid <=> Homomethionine + 2-Oxo acid (R08622, EC 2.6.1.-). Catalysed by branched-chain amino acid aminotransferase: KIK02_16230.
  2-(3'-Methylthio)propylmalic acid <=> 3-(3'-Methylthio)propylmalic acid (R08624, EC 4.2.1.170). Catalysed by 3-isopropylmalate/(R)-2-methylmalate dehydratase large subunit: leuC.
  Links 2-Oxo-6-methylthiohexanoic acid and Dihomomethionine. 2-Oxo-6-methylthiohexanoic acid + L-Amino acid <=> Dihomomethionine + 2-Oxo acid (R08626, EC 2.6.1.-). Catalysed by branched-chain amino acid aminotransferase: KIK02_16230.
  2-(4'-Methylthio)butylmalic acid <=> 3-(4'-Methylthio)butylmalic acid (R08628, EC 4.2.1.170). Catalysed by 3-isopropylmalate/(R)-2-methylmalate dehydratase large subunit: leuC.
  2-(5'-Methylthio)pentylmalic acid <=> 3-(5'-Methylthio)pentylmalic acid (R08634, EC 4.2.1.170). Catalysed by 3-isopropylmalate/(R)-2-methylmalate dehydratase large subunit: leuC.
  2-(6'-Methylthio)hexylmalic acid <=> 3-(6'-Methylthio)hexylmalic acid (R08641, EC 4.2.1.170). Catalysed by 3-isopropylmalate/(R)-2-methylmalate dehydratase large subunit: leuC.
  2-(7'-Methylthio)heptylmalic acid <=> 3-(7'-Methylthio)heptylmalic acid (R08645, EC 4.2.1.170). Catalysed by 3-isopropylmalate/(R)-2-methylmalate dehydratase large subunit: leuC.

## Modules complete in this genome
  Valine/isoleucine biosynthesis, pyruvate => valine / 2-oxobutanoate => isoleucine (M00019)
  Ornithine biosynthesis, glutamate => ornithine (M00028)
  Citrate cycle, first carbon oxidation, oxaloacetate => 2-oxoglutarate (M00010)
  Leucine biosynthesis, 2-oxoisovalerate => 2-oxoisocaproate (M00432)
  Pyruvate oxidation, pyruvate => acetyl-CoA (M00307)
